One subsystem of SRR9206312.asm1 (Gibbons-Lab/2021_microbiome_course_data), a genome-scale metabolic model of an organism or community that the file does not name: 110 reactions and 21 genes.
The model file names no subsystems; reactions are grouped by the subsystem or pathway that their identifiers have in BiGG, VMH, KEGG or MetaCyc, so a group may be only a fragment of its pathway.

- 2-Acyl-sn-glycero-3-phosphoethanolamine (n-C14:0) + ATP + Tetradecanoate (n-C14:0) -> AMP + Phosphatidylethanolamine (ditetradecanoyl, n-C14:0) + Diphosphate in the cytosol. 2-acyl-glycerophospho-ethanolamine acyltransferase (n-C14:0), encoded by k141_127_124 or k141_31_17.
- 2-Acyl-sn-glycero-3-phosphoethanolamine (n-C16:0) + ATP + Hexadecanoate (n-C16:0) -> AMP + Phosphatidylethanolamine (dihexadecanoyl, n-C16:0) + Diphosphate in the cytosol. 2-acyl-glycerophospho-ethanolamine acyltransferase (n-C16:0) (EC 2.3.1.40), encoded by k141_127_124 or k141_31_17.
- 2-Acyl-sn-glycero-3-phosphoethanolamine (n-C18:0) + ATP + Octadecanoate (n-C18:0) -> AMP + Phosphatidylethanolamine (dioctadecanoyl, n-C18:0) + Diphosphate in the cytosol. 2-acyl-glycerophospho-ethanolamine acyltransferase (n-C18:0) (EC 2.3.1.40), encoded by k141_127_124 or k141_31_17.
- 2-Acyl-sn-glycero-3-phosphoethanolamine (n-C18:1) + ATP + Octadecenoate (n-C18:1) -> AMP + Phosphatidylethanolamine (dioctadec-11-enoyl, n-C18:1) + Diphosphate in the cytosol. 2-acyl-glycerophospho-ethanolamine acyltransferase (n-C18:1), encoded by k141_127_124 or k141_31_17.
- 2-Acyl-sn-glycero-3-phosphoglycerol (n-C18:1) + ATP + Octadecenoate (n-C18:1) -> AMP + Phosphatidylglycerol (dioctadec-11-enoyl, n-C18:1) + Diphosphate in the cytosol. 2-acyl-glycerophospho-glycerol acyltransferase (n-C18:1), encoded by k141_127_124 or k141_31_17.
- Dodecanoyl-ACP (n-C12:0ACP) + H+ + Phosphate -> Acyl carrier protein + Dodecanoly-phosphate (n-C12:0) in the cytosol. Acyl-(acyl carrier protein):phosphate acyltransferase (C12:0), encoded by k141_92_59.
- Dodecanoly-phosphate (n-C12:0) + H2O -> Dodecanoate (n-C12:0) + 2 H+ + Phosphate in the cytosol. Acylphosphatase (C12:0), no gene assigned.
- 2-Acyl-sn-glycero-3-phosphoethanolamine (n-C12:0) + ATP + Dodecanoate (n-C12:0) -> AMP + Phosphatidylethanolamine (didodecanoyl, n-C12:0) + Diphosphate in the cytosol. 2-acyl-glycerophospho-ethanolamine acyltransferase (n-C12:0), encoded by k141_127_124 or k141_31_17.
- 2-Acyl-sn-glycero-3-phosphoglycerol (n-C12:0) + ATP + Dodecanoate (n-C12:0) -> AMP + Phosphatidylglycerol (didodecanoyl, n-C12:0) + Diphosphate in the cytosol. 2-acyl-glycerophospho-glycerol acyltransferase (n-C12:0), encoded by k141_127_124 or k141_31_17.
- H+ + Phosphate + Cis-tetradec-7-enoyl-[acyl-carrier protein] (n-C14:1) -> Acyl carrier protein + Tetradecanoyl-phosphate (n-C14:1) in the cytosol. Acyl-(acyl carrier protein):phosphate acyltransferase (C14:1), encoded by k141_92_59.
- H2O + Tetradecanoyl-phosphate (n-C14:1) -> 2 H+ + Phosphate + Tetradecenoate (n-C14:1) in the cytosol. Acylphosphatase (C14:1), no gene assigned.
- 2-Acyl-sn-glycero-3-phosphoethanolamine (n-C14:1) + ATP + Tetradecenoate (n-C14:1) -> AMP + Phosphatidylethanolamine (ditetradec-7-enoyl, n-C14:1) + Diphosphate in the cytosol. 2-acyl-glycerophospho-ethanolamine acyltransferase (n-C14:1), encoded by k141_127_124 or k141_31_17.
- 2-Acyl-sn-glycero-3-phosphoglycerol (n-C14:1) + ATP + Tetradecenoate (n-C14:1) -> AMP + Phosphatidylglycerol (ditetradec-7-enoyl, n-C14:1) + Diphosphate in the cytosol. 2-acyl-glycerophospho-glycerol acyltransferase (n-C14:1), encoded by k141_127_124 or k141_31_17.
- H+ + Cis-hexadec-9-enoyl-[acyl-carrier protein] (n-C16:1) + Phosphate -> Acyl carrier protein + Hexadecanoyl-phosphate (n-C16:1) in the cytosol. Acyl-(acyl carrier protein):phosphate acyltransferase (C16:1), encoded by k141_92_59.
- H2O + Hexadecanoyl-phosphate (n-C16:1) -> 2 H+ + Hexadecenoate (n-C16:1) + Phosphate in the cytosol. Acylphosphatase (C16:1), no gene assigned.
- 2-Acyl-sn-glycero-3-phosphoethanolamine (n-C16:1) + ATP + Hexadecenoate (n-C16:1) -> AMP + Phosphatidylethanolamine (dihexadec-9enoyl, n-C16:1) + Diphosphate in the cytosol. 2-acyl-glycerophospho-ethanolamine acyltransferase (n-C16:1), encoded by k141_127_124 or k141_31_17.
- 2-Acyl-sn-glycero-3-phosphoglycerol (n-C16:1) + ATP + Hexadecenoate (n-C16:1) -> AMP + Phosphatidylglycerol (dihexadec-9-enoyl, n-C16:1) + Diphosphate in the cytosol. 2-acyl-glycerophospho-glycerol acyltransferase (n-C16:1), encoded by k141_127_124 or k141_31_17.
- Dihydroxyacetone phosphate + H+ + NADH <-> Glycerol 3-phosphate + NAD+ in the cytosol. Glycerol 3 phosphate dehydrogenase  NAD (EC 1.1.1.8, 1.1.1.94), encoded by k141_121_83.
- Dodecanoyl-ACP (n-C12:0ACP) + Glycerol 3-phosphate -> 1-dodecanoyl-sn-glycerol 3-phosphate + Acyl carrier protein in the cytosol. Glycerol-3-phosphate acyltransferase (C12:0) (EC 2.3.1.15), encoded by k141_92_59.
- 1-dodecanoyl-sn-glycerol 3-phosphate + Dodecanoyl-ACP (n-C12:0ACP) -> Acyl carrier protein + 1,2-didodecanoyl-sn-glycerol 3-phosphate in the cytosol. 1-tetradecanoyl-sn-glycerol 3-phosphate O-acyltransferase (n-C12:0) (EC 2.3.1.51), encoded by k141_113_34 or k141_54_53.
- CTP + H+ + 1,2-didodecanoyl-sn-glycerol 3-phosphate -> CDP-1,2-didodecanoylglycerol + Diphosphate in the cytosol. CDP-diacylglycerol synthetase (n-C12:0) (EC 2.7.7.41), encoded by k141_54_52 or k141_75_60.
- CDP-1,2-didodecanoylglycerol + Glycerol 3-phosphate -> CMP + H+ + Phosphatidylglycerophosphate (didodecanoyl, n-C12:0) in the cytosol. Phosphatidylglycerol synthase (n-C12:0) (EC 2.7.8.5), encoded by k141_72_73.
- H2O + Phosphatidylglycerophosphate (didodecanoyl, n-C12:0) -> Phosphatidylglycerol (didodecanoyl, n-C12:0) + Phosphate in the cytosol. Phosphatidylglycerol phosphate phosphatase (n-C14:0) (EC 3.1.3.27), encoded by k141_27_9 or k141_91_56.
- CDP-1,2-didodecanoylglycerol + L-Serine -> CMP + H+ + Phosphatidylserine (didodecanoyl, n-C12:0) in the cytosol. Phosphatidylserine syntase (n-C12:0) (EC 2.7.8.8), encoded by k141_72_127.
- H+ + Phosphatidylserine (didodecanoyl, n-C12:0) -> CO2 + Phosphatidylethanolamine (didodecanoyl, n-C12:0) in the cytosol. Phosphatidylserine decarboxylase (n-C12:0) (EC 4.1.1.65), encoded by k141_72_128.
- H2O + 1,2-didodecanoyl-sn-glycerol 3-phosphate -> 1,2-Diacyl-sn-glycerol (didodecanoyl, n-C12:0) + Phosphate in the cytosol. Phosphatidate phosphatase (n-C12:0), encoded by k141_27_9.
- 1,2-Diacyl-sn-glycerol (didodecanoyl, n-C12:0) + ATP -> ADP + H+ + 1,2-didodecanoyl-sn-glycerol 3-phosphate in the cytosol. Diacylglycerol kinase (n-C12:0), no gene assigned.
- Glycerol 3-phosphate + Cis-tetradec-7-enoyl-[acyl-carrier protein] (n-C14:1) -> 1-tetradec-7-enoyl-sn-glycerol 3-phosphate + Acyl carrier protein in the cytosol. Glycerol-3-phosphate acyltransferase (C14:1) (EC 2.3.1.15), encoded by k141_92_59.
- 1-tetradec-7-enoyl-sn-glycerol 3-phosphate + Cis-tetradec-7-enoyl-[acyl-carrier protein] (n-C14:1) -> Acyl carrier protein + 1,2-ditetradec-7-enoyl-sn-glycerol 3-phosphate in the cytosol. 1-tetradec-7-enoyl-sn-glycerol 3-phosphate O-acyltransferase (n-C14:1) (EC 2.3.1.51), encoded by k141_113_34.
- CTP + H+ + 1,2-ditetradec-7-enoyl-sn-glycerol 3-phosphate -> CDP-1,2-ditetradec-7-enoylglycerol + Diphosphate in the cytosol. CDP-diacylglycerol synthetase (n-C14:1) (EC 2.7.7.41), encoded by k141_54_52 or k141_75_60.
- CDP-1,2-ditetradec-7-enoylglycerol + Glycerol 3-phosphate -> CMP + H+ + Phosphatidylglycerophosphate (ditetradec-7-enoyl, n-C14:1) in the cytosol. Phosphatidylglycerol synthase (n-C14:1), encoded by k141_72_73.
- H2O + Phosphatidylglycerophosphate (ditetradec-7-enoyl, n-C14:1) -> Phosphatidylglycerol (ditetradec-7-enoyl, n-C14:1) + Phosphate in the cytosol. Phosphatidylglycerol phosphate phosphatase (n-C14:1), encoded by k141_27_9 or k141_91_56.
- CDP-1,2-ditetradec-7-enoylglycerol + L-Serine -> CMP + H+ + Phosphatidylserine (ditetradec-7-enoyl, n-C14:1) in the cytosol. Phosphatidylserine syntase (n-C14:1), encoded by k141_72_127.
- H+ + Phosphatidylserine (ditetradec-7-enoyl, n-C14:1) -> CO2 + Phosphatidylethanolamine (ditetradec-7-enoyl, n-C14:1) in the cytosol. Phosphatidylserine decarboxylase (n-C14:1), encoded by k141_72_128.
- H2O + 1,2-ditetradec-7-enoyl-sn-glycerol 3-phosphate -> 1,2-Diacyl-sn-glycerol (ditetradec-7-enoyl, n-C14:1) + Phosphate in the cytosol. Phosphatidate phosphatase (n-C14:1), encoded by k141_27_9.
- 1,2-Diacyl-sn-glycerol (ditetradec-7-enoyl, n-C14:1) + ATP -> ADP + H+ + 1,2-ditetradec-7-enoyl-sn-glycerol 3-phosphate in the cytosol. Diacylglycerol kinase (n-C14:1), no gene assigned.
- Glycerol 3-phosphate + Cis-hexadec-9-enoyl-[acyl-carrier protein] (n-C16:1) -> 1-hexadec-9-enoyl-sn-glycerol 3-phosphate + Acyl carrier protein in the cytosol. Glycerol-3-phosphate acyltransferase (C16:1) (EC 2.3.1.15), encoded by k141_92_59.
- 1-hexadec-9-enoyl-sn-glycerol 3-phosphate + Cis-hexadec-9-enoyl-[acyl-carrier protein] (n-C16:1) -> Acyl carrier protein + 1,2-dihexadec-9-enoyl-sn-glycerol 3-phosphate in the cytosol. 1-hexadec-7-enoyl-sn-glycerol 3-phosphate O-acyltransferase (n-C16:1) (EC 2.3.1.51), encoded by k141_113_34 or k141_54_53.
- CTP + H+ + 1,2-dihexadec-9-enoyl-sn-glycerol 3-phosphate -> CDP-1,2-dihexadec-9-enoylglycerol + Diphosphate in the cytosol. CDP-diacylglycerol synthetase (n-C16:1) (EC 2.7.7.41), encoded by k141_54_52 or k141_75_60.
- CDP-1,2-dihexadec-9-enoylglycerol + Glycerol 3-phosphate -> CMP + H+ + Phosphatidylglycerophosphate (dihexadec-9-enoyl, n-C16:1) in the cytosol. Phosphatidylglycerol synthase (n-C16:1) (EC 2.7.8.5), encoded by k141_72_73.
- H2O + Phosphatidylglycerophosphate (dihexadec-9-enoyl, n-C16:1) -> Phosphatidylglycerol (dihexadec-9-enoyl, n-C16:1) + Phosphate in the cytosol. Phosphatidylglycerol phosphate phosphatase (n-C16:1) (EC 3.1.3.27), encoded by k141_27_9 or k141_91_56.
- CDP-1,2-dihexadec-9-enoylglycerol + L-Serine -> CMP + H+ + Phosphatidylserine (dihexadec-9-enoyl, n-C16:1) in the cytosol. Phosphatidylserine syntase (n-C16:1) (EC 2.7.8.8), encoded by k141_72_127.
- H+ + Phosphatidylserine (dihexadec-9-enoyl, n-C16:1) -> CO2 + Phosphatidylethanolamine (dihexadec-9enoyl, n-C16:1) in the cytosol. Phosphatidylserine decarboxylase (n-C16:1) (EC 4.1.1.65), encoded by k141_72_128.
- H2O + 1,2-dihexadec-9-enoyl-sn-glycerol 3-phosphate -> 1,2-Diacyl-sn-glycerol (dihexadec-9-enoyl, n-C16:1) + Phosphate in the cytosol. Phosphatidate phosphatase (n-C16:1), encoded by k141_27_9.
- 1,2-Diacyl-sn-glycerol (dihexadec-9-enoyl, n-C16:1) + ATP -> ADP + H+ + 1,2-dihexadec-9-enoyl-sn-glycerol 3-phosphate in the cytosol. Diacylglycerol kinase (n-C16:1), no gene assigned.
- CDP-1,2-ditetradecanoylglycerol + Glycerol 3-phosphate -> CMP + H+ + Phosphatidylglycerophosphate (ditetradecanoyl, n-C14:0) in the cytosol. Phosphatidylglycerol synthase (n-C14:0), encoded by k141_72_73.
- H2O + Phosphatidylglycerophosphate (ditetradecanoyl, n-C14:0) -> Phosphatidylglycerol (ditetradecanoyl, n-C14:0) + Phosphate in the cytosol. Phosphatidylglycerol phosphate phosphatase (n-C14:0), encoded by k141_27_9 or k141_91_56.
- CDP-1,2-dihexadecanoylglycerol + Glycerol 3-phosphate -> CMP + H+ + Phosphatidylglycerophosphate (dihexadecanoyl, n-C16:0) in the cytosol. Phosphatidylglycerol synthase (n-C16:0) (EC 2.7.8.5), encoded by k141_72_73 or k141_91_58.
- H2O + Phosphatidylglycerophosphate (dihexadecanoyl, n-C16:0) -> Phosphatidylglycerol (dihexadecanoyl, n-C16:0) + Phosphate in the cytosol. Phosphatidylglycerol phosphate phosphatase (n-C16:0) (EC 3.1.3.27), encoded by k141_27_9 or k141_91_56.
- 2 Phosphatidylglycerol (dihexadecanoyl, n-C16:0) <-> Cardiolipin (tetrahexadecanoyl, n-C16:0) + Glycerol in the cytosol. Cardiolipin synthase (n-C16:0), encoded by k141_75_88.
- CDP-1,2-dioctadecanoylglycerol + Glycerol 3-phosphate -> CMP + H+ + Phosphatidylglycerophosphate (dioctadecanoyl, n-C18:0) in the cytosol. Phosphatidylglycerol synthase (n-C18:0) (EC 2.7.8.5), encoded by k141_72_73.
- H2O + Phosphatidylglycerophosphate (dioctadecanoyl, n-C18:0) -> Phosphatidylglycerol (dioctadecanoyl, n-C18:0) + Phosphate in the cytosol. Phosphatidylglycerol phosphate phosphatase (n-C18:0) (EC 3.1.3.27), encoded by k141_27_9 or k141_91_56.
- CDP-1,2-dioctadec-11-enoylglycerol + Glycerol 3-phosphate -> CMP + H+ + Phosphatidylglycerophosphate (dioctadec-11-enoyl, n-C18:1) in the cytosol. Phosphatidylglycerol synthase (n-C18:1) (EC 2.7.8.5), encoded by k141_72_73.
- H2O + Phosphatidylglycerophosphate (dioctadec-11-enoyl, n-C18:1) -> Phosphatidylglycerol (dioctadec-11-enoyl, n-C18:1) + Phosphate in the cytosol. Phosphatidylglycerol phosphate phosphatase (n-C18:1) (EC 3.1.3.27), encoded by k141_27_9 or k141_91_56.
- Glycerophosphoglycerol + H2O -> Glycerol 3-phosphate + Glycerol + H+ in the cytosol. Glycerophosphodiester phosphodiesterase (Glycerophosphoglycerol) (EC 3.1.4.46), encoded by k141_119_168 or k141_119_169 or k141_62_55.
- 2-Acyl-sn-glycero-3-phosphoethanolamine (n-C12:0) + H2O -> Dodecanoate (n-C12:0) + Sn-Glycero-3-phosphoethanolamine + H+ in the cytosol. Lysophospholipase L2 (2-acylglycerophosphoethanolamine, n-C12:0), no gene assigned.
- Sn-Glycero-3-phosphoethanolamine + H2O -> Ethanolamine + Glycerol 3-phosphate + H+ in the cytosol. Glycerophosphodiester phosphodiesterase (Glycerophosphoethanolamine) (EC 3.1.4.2, 3.1.4.46), encoded by k141_119_168 or k141_119_169 or k141_119_80 or k141_62_55.
- 2-Acyl-sn-glycero-3-phosphoethanolamine (n-C14:1) + H2O -> Sn-Glycero-3-phosphoethanolamine + H+ + Tetradecenoate (n-C14:1) in the cytosol. Lysophospholipase L2 (2-acylglycerophosphoethanolamine, n-C14:1), no gene assigned.
- 2-Acyl-sn-glycero-3-phosphoethanolamine (n-C16:1) + H2O -> Sn-Glycero-3-phosphoethanolamine + H+ + Hexadecenoate (n-C16:1) in the cytosol. Lysophospholipase L2 (2-acylglycerophosphoethanolamine, n-C16:1), no gene assigned.
- H2O + Phosphatidylglycerophosphate (didodecanoyl, n-C12:0) -> Phosphatidylglycerol (didodecanoyl, n-C12:0) + Phosphate in the periplasm. Phosphatidylglycerol phosphate phosphatase (periplasm, n-C14:0) (EC 3.1.3.27), encoded by k141_27_9 or k141_91_56.
- 2 Phosphatidylglycerol (didodecanoyl, n-C12:0) <-> Cardiolipin (tetradodecanoyl, n-C12:0) + Glycerol in the periplasm. Cardiolipin synthase (periplasmic, n-C12:0), encoded by k141_121_8 or k141_72_27 or k141_75_88.
- Cardiolipin (tetradodecanoyl, n-C12:0) + H2O -> H+ + 1,2-didodecanoyl-sn-glycerol 3-phosphate + Phosphatidylglycerol (didodecanoyl, n-C12:0) in the periplasm. Cardiolipin hydrolase (periplasm, n-C12:0), no gene assigned.
- H2O + 1,2-didodecanoyl-sn-glycerol 3-phosphate -> 1,2-Diacyl-sn-glycerol (didodecanoyl, n-C12:0) + Phosphate in the periplasm. Phosphatidate phosphatase (periplasmic, n-C12:0), encoded by k141_27_9.
- H2O + Phosphatidylglycerol (didodecanoyl, n-C12:0) -> 2-Acyl-sn-glycero-3-phosphoglycerol (n-C12:0) + Dodecanoate (n-C12:0) + H+ in the periplasm. Phospholipase A1 (phosphatidylglycerol, n-C12:0) (periplasm), no gene assigned.
- 2 Phosphatidylglycerol (ditetradecanoyl, n-C14:0) <-> Cardiolipin (tetratetradecanoyl, n-C14:0) + Glycerol in the periplasm. Cardiolipin synthase (periplasmic, n-C14:0), encoded by k141_121_8 or k141_72_27 or k141_75_88.
- Cardiolipin (tetratetradecanoyl, n-C14:0) + H2O -> H+ + 1,2-ditetradecanoyl-sn-glycerol 3-phosphate + Phosphatidylglycerol (ditetradecanoyl, n-C14:0) in the periplasm. Cardiolipin hydrolase (periplasm, n-C14:0), no gene assigned.
- H2O + 1,2-ditetradecanoyl-sn-glycerol 3-phosphate -> 1,2-Diacyl-sn-glycerol (ditetradecanoyl, n-C14:0) + Phosphate in the periplasm. Phosphatidate phosphatase (periplasmic, n-C14:0), encoded by k141_27_9.
- 2 Phosphatidylglycerol (ditetradec-7-enoyl, n-C14:1) <-> Cardiolipin (tetratetradec-7-enoyl, n-C14:1) + Glycerol in the periplasm. Cardiolipin synthase (periplasmic, n-C14:1), encoded by k141_121_8 or k141_72_27 or k141_75_88.
- Cardiolipin (tetratetradec-7-enoyl, n-C14:1) + H2O -> H+ + 1,2-ditetradec-7-enoyl-sn-glycerol 3-phosphate + Phosphatidylglycerol (ditetradec-7-enoyl, n-C14:1) in the periplasm. Cardiolipin hydrolase (periplasm, n-C14:1), no gene assigned.
- H2O + 1,2-ditetradec-7-enoyl-sn-glycerol 3-phosphate -> 1,2-Diacyl-sn-glycerol (ditetradec-7-enoyl, n-C14:1) + Phosphate in the periplasm. Phosphatidate phosphatase (periplasmic, n-C14:1), encoded by k141_27_9.
- H2O + Phosphatidylglycerol (ditetradec-7-enoyl, n-C14:1) -> 2-Acyl-sn-glycero-3-phosphoglycerol (n-C14:1) + H+ + Tetradecenoate (n-C14:1) in the periplasm. Phospholipase A1 (phosphatidylglycerol, n-C14:1) (periplasm), no gene assigned.
- 2 Phosphatidylglycerol (dihexadecanoyl, n-C16:0) <-> Cardiolipin (tetrahexadecanoyl, n-C16:0) + Glycerol in the periplasm. Cardiolipin synthase (periplasmic, n-C16:0), encoded by k141_121_8 or k141_72_27 or k141_75_88.
- Cardiolipin (tetrahexadecanoyl, n-C16:0) + H2O -> H+ + 1,2-dihexadecanoyl-sn-glycerol 3-phosphate + Phosphatidylglycerol (dihexadecanoyl, n-C16:0) in the periplasm. Cardiolipin hydrolase (periplasm, n-C16:0), no gene assigned.
- H2O + 1,2-dihexadecanoyl-sn-glycerol 3-phosphate -> 1,2-Diacyl-sn-glycerol (dihexadecanoyl, n-C16:0) + Phosphate in the periplasm. Phosphatidate phosphatase (periplasmic, n-C16:0) (EC 3.1.3.4), encoded by k141_27_9.
- 2 Phosphatidylglycerol (dihexadec-9-enoyl, n-C16:1) <-> Cardiolipin (tetrahexadec-9-enoyl, n-C16:1) + Glycerol in the periplasm. Cardiolipin synthase (periplasmic, n-C16:1), encoded by k141_121_8 or k141_72_27 or k141_75_88.
- Cardiolipin (tetrahexadec-9-enoyl, n-C16:1) + H2O -> H+ + 1,2-dihexadec-9-enoyl-sn-glycerol 3-phosphate + Phosphatidylglycerol (dihexadec-9-enoyl, n-C16:1) in the periplasm. Cardiolipin hydrolase (periplasm, n-C16:1), no gene assigned.
- H2O + 1,2-dihexadec-9-enoyl-sn-glycerol 3-phosphate -> 1,2-Diacyl-sn-glycerol (dihexadec-9-enoyl, n-C16:1) + Phosphate in the periplasm. Phosphatidate phosphatase (periplasmic, n-C16:1), encoded by k141_27_9.
- H2O + Phosphatidylglycerol (dihexadec-9-enoyl, n-C16:1) -> 2-Acyl-sn-glycero-3-phosphoglycerol (n-C16:1) + H+ + Hexadecenoate (n-C16:1) in the periplasm. Phospholipase A1 (phosphatidylglycerol, n-C16:1) (periplasm), no gene assigned.
- 2 Phosphatidylglycerol (dioctadecanoyl, n-C18:0) <-> Cardiolipin (tetraoctadecanoyl, n-C18:0) + Glycerol in the periplasm. Cardiolipin synthase (periplasmic, n-C18:0), encoded by k141_121_8 or k141_72_27 or k141_75_88.
- Cardiolipin (tetraoctadecanoyl, n-C18:0) + H2O -> H+ + 1,2-dioctadecanoyl-sn-glycerol 3-phosphate + Phosphatidylglycerol (dioctadecanoyl, n-C18:0) in the periplasm. Cardiolipin hydrolase (periplasm, n-C18:0), no gene assigned.
- H2O + 1,2-dioctadecanoyl-sn-glycerol 3-phosphate -> 1,2-Diacyl-sn-glycerol (dioctadecanoyl, n-C18:0) + Phosphate in the periplasm. Phosphatidate phosphatase (periplasmic, n-C18:0), encoded by k141_27_9.
- 2 Phosphatidylglycerol (dioctadec-11-enoyl, n-C18:1) <-> Cardiolipin (tetraoctadec-11-enoyl, n-C18:1) + Glycerol in the periplasm. Cardiolipin synthase (periplasmic, n-C18:1), encoded by k141_121_8 or k141_72_27 or k141_75_88.
- Cardiolipin (tetraoctadec-11-enoyl, n-C18:1) + H2O -> H+ + 1,2-dioctadec-11-enoyl-sn-glycerol 3-phosphate + Phosphatidylglycerol (dioctadec-11-enoyl, n-C18:1) in the periplasm. Cardiolipin hydrolase (periplasm, n-C18:1), no gene assigned.
- H2O + 1,2-dioctadec-11-enoyl-sn-glycerol 3-phosphate -> 1,2-Diacyl-sn-glycerol (dioctadec-11-enoyl, n-C18:1) + Phosphate in the periplasm. Phosphatidate phosphatase (periplasmic, n-C18:1), encoded by k141_27_9.
- H2O + Phosphatidylglycerol (dioctadec-11-enoyl, n-C18:1) -> 2-Acyl-sn-glycero-3-phosphoglycerol (n-C18:1) + H+ + Vaccenic acid in the periplasm. Phospholipase A1  phosphatidylglycerol  n C181   periplasm, no gene assigned.
- H2O + Phosphatidylglycerophosphate (ditetradecanoyl, n-C14:0) -> Phosphatidylglycerol (ditetradecanoyl, n-C14:0) + Phosphate in the periplasm. Phosphatidylglycerol phosphate phosphatase (periplasm, n-C14:0), encoded by k141_27_9 or k141_91_56.
- H2O + Phosphatidylglycerophosphate (ditetradec-7-enoyl, n-C14:1) -> Phosphatidylglycerol (ditetradec-7-enoyl, n-C14:1) + Phosphate in the periplasm. Phosphatidylglycerol phosphate phosphatase (periplasm, n-C14:1), encoded by k141_27_9 or k141_91_56.
- H2O + Phosphatidylglycerophosphate (dihexadecanoyl, n-C16:0) -> Phosphatidylglycerol (dihexadecanoyl, n-C16:0) + Phosphate in the periplasm. Phosphatidylglycerol phosphate phosphatase (periplasm, n-C16:0) (EC 3.1.3.27), encoded by k141_27_9 or k141_91_56.
- H2O + Phosphatidylglycerophosphate (dihexadec-9-enoyl, n-C16:1) -> Phosphatidylglycerol (dihexadec-9-enoyl, n-C16:1) + Phosphate in the periplasm. Phosphatidylglycerol phosphate phosphatase (periplasm, n-C16:1) (EC 3.1.3.27), encoded by k141_27_9 or k141_91_56.
- H2O + Phosphatidylglycerophosphate (dioctadecanoyl, n-C18:0) -> Phosphatidylglycerol (dioctadecanoyl, n-C18:0) + Phosphate in the periplasm. Phosphatidylglycerol phosphate phosphatase (periplasm, n-C18:0) (EC 3.1.3.27), encoded by k141_27_9 or k141_91_56.
- H2O + Phosphatidylglycerophosphate (dioctadec-11-enoyl, n-C18:1) -> Phosphatidylglycerol (dioctadec-11-enoyl, n-C18:1) + Phosphate in the periplasm. Phosphatidylglycerol phosphate phosphatase (periplasm, n-C18:1) (EC 3.1.3.27), encoded by k141_27_9 or k141_91_56.
- H2O + Phosphatidylethanolamine (didodecanoyl, n-C12:0) -> 2-Acyl-sn-glycero-3-phosphoethanolamine (n-C12:0) + Dodecanoate (n-C12:0) + H+ in the periplasm. Phospholipase A1 (phosphatidylethanolamine, n-C12:0) (periplasm), no gene assigned.
- H2O + Phosphatidylethanolamine (ditetradecanoyl, n-C14:0) -> 2-Acyl-sn-glycero-3-phosphoethanolamine (n-C14:0) + H+ + Tetradecanoate (n-C14:0) in the periplasm. Phospholipase A1 (phosphatidylethanolamine, n-C14:0) (periplasm), no gene assigned.
- H2O + Phosphatidylethanolamine (ditetradec-7-enoyl, n-C14:1) -> 2-Acyl-sn-glycero-3-phosphoethanolamine (n-C14:1) + H+ + Tetradecenoate (n-C14:1) in the periplasm. Phospholipase A1 (phosphatidylethanolamine, n-C14:1) (periplasm), no gene assigned.
- H2O + Phosphatidylethanolamine (dihexadecanoyl, n-C16:0) -> 2-Acyl-sn-glycero-3-phosphoethanolamine (n-C16:0) + H+ + Hexadecanoate (n-C16:0) in the periplasm. Phospholipase A1 (phosphatidylethanolamine, n-C16:0) (periplasm) (EC 3.1.1.32), no gene assigned.
- H2O + Phosphatidylethanolamine (dihexadec-9enoyl, n-C16:1) -> 2-Acyl-sn-glycero-3-phosphoethanolamine (n-C16:1) + H+ + Hexadecenoate (n-C16:1) in the periplasm. Phospholipase A1 (phosphatidylethanolamine, n-C16:1) (periplasm), no gene assigned.
- H2O + Phosphatidylethanolamine (dioctadecanoyl, n-C18:0) -> 2-Acyl-sn-glycero-3-phosphoethanolamine (n-C18:0) + H+ + Octadecanoate (n-C18:0) in the periplasm. Phospholipase A1 (phosphatidylethanolamine, n-C18:0) (periplasm) (EC 3.1.1.32), no gene assigned.
- H2O + Phosphatidylethanolamine (dioctadec-11-enoyl, n-C18:1) -> 2-Acyl-sn-glycero-3-phosphoethanolamine (n-C18:1) + H+ + Octadecenoate (n-C18:1) in the periplasm. Phospholipase A1 (phosphatidylethanolamine, n-C18:1) (periplasm), no gene assigned.
- 1,2-Diacyl-sn-glycerol (ditetradecanoyl, n-C14:0) + ATP -> ADP + H+ + 1,2-ditetradecanoyl-sn-glycerol 3-phosphate in the cytosol. Diacylglycerol kinase (n-C14:0), no gene assigned.
- CTP + H+ + 1,2-ditetradecanoyl-sn-glycerol 3-phosphate -> CDP-1,2-ditetradecanoylglycerol + Diphosphate in the cytosol. CDP-diacylglycerol synthetase (n-C14:0) (EC 2.7.7.41), encoded by k141_54_52 or k141_75_60.
- H2O + 1,2-ditetradecanoyl-sn-glycerol 3-phosphate -> 1,2-Diacyl-sn-glycerol (ditetradecanoyl, n-C14:0) + Phosphate in the cytosol. Phosphatidate phosphatase (n-C14:0), encoded by k141_27_9.
- 1,2-Diacyl-sn-glycerol (dihexadecanoyl, n-C16:0) + ATP -> ADP + H+ + 1,2-dihexadecanoyl-sn-glycerol 3-phosphate in the cytosol. Diacylglycerol kinase (n-C16:0) (EC 2.7.1.107), no gene assigned.
- CTP + H+ + 1,2-dihexadecanoyl-sn-glycerol 3-phosphate -> CDP-1,2-dihexadecanoylglycerol + Diphosphate in the cytosol. CDP-diacylglycerol synthetase (n-C16:0) (EC 2.7.7.41), encoded by k141_54_52 or k141_75_60.
- H2O + 1,2-dihexadecanoyl-sn-glycerol 3-phosphate -> 1,2-Diacyl-sn-glycerol (dihexadecanoyl, n-C16:0) + Phosphate in the cytosol. Phosphatidate phosphatase (n-C16:0) (EC 3.1.3.4), encoded by k141_27_9.
- 1,2-Diacyl-sn-glycerol (dioctadecanoyl, n-C18:0) + ATP -> ADP + H+ + 1,2-dioctadecanoyl-sn-glycerol 3-phosphate in the cytosol. Diacylglycerol kinase (n-C18:0), no gene assigned.
- CTP + H+ + 1,2-dioctadecanoyl-sn-glycerol 3-phosphate -> CDP-1,2-dioctadecanoylglycerol + Diphosphate in the cytosol. CDP-diacylglycerol synthetase (n-C18:0) (EC 2.7.7.41), encoded by k141_54_52 or k141_75_60.
- H2O + 1,2-dioctadecanoyl-sn-glycerol 3-phosphate -> 1,2-Diacyl-sn-glycerol (dioctadecanoyl, n-C18:0) + Phosphate in the cytosol. Phosphatidate phosphatase (n-C18:0), encoded by k141_27_9.
- 1,2-Diacyl-sn-glycerol (dioctadec-11-enoyl, n-C18:1) + ATP -> ADP + H+ + 1,2-dioctadec-11-enoyl-sn-glycerol 3-phosphate in the cytosol. Diacylglycerol kinase (n-C18:1), no gene assigned.
- CTP + H+ + 1,2-dioctadec-11-enoyl-sn-glycerol 3-phosphate -> CDP-1,2-dioctadec-11-enoylglycerol + Diphosphate in the cytosol. CDP-diacylglycerol synthetase (n-C18:1) (EC 2.7.7.41), encoded by k141_54_52 or k141_75_60.
- H2O + 1,2-dioctadec-11-enoyl-sn-glycerol 3-phosphate -> 1,2-Diacyl-sn-glycerol (dioctadec-11-enoyl, n-C18:1) + Phosphate in the cytosol. Phosphatidate phosphatase (n-C18:1), encoded by k141_27_9.

Genes: k141_127_124, k141_31_17, k141_92_59, k141_113_34, k141_54_53, k141_121_8, k141_72_27, k141_75_88, k141_54_52, k141_75_60, k141_121_83, k141_119_168, k141_119_169, k141_119_80, k141_62_55, k141_27_9, k141_91_56, k141_72_73, k141_91_58, k141_72_128, k141_72_127

Subsystem: Glycerophospholipid metabolism